2014_07_24_model (marichards/methanococcus): Glutathione metabolism
Organism: an organism or community that the file does not name
6 reactions and 6 genes.
The model file names no subsystems; reactions are grouped by the subsystem or pathway that their identifiers have in BiGG, VMH, KEGG or MetaCyc, so a group may be only a fragment of its pathway.

1. glutathione:NADP+ oxidoreductase, EC 1.6.4.2, 1.8.1.7
   H + NADPH + Oxidized_glutathione -> NADP + 2 GSH  (cytosol)
   Genes: mmp1332

2. glutathione hydralase (periplasmic), EC 2.3.2.2, 3.4.19.13
   H2O + GSH -> L-Glutamate + Cys-Gly  (cytosol)

3. membrane alanyl aminopeptidase, EC 3.4.11.1, 3.4.11.2, 3.4.11.23
   H2O + Cys-Gly <-> Glycine + L-Cysteine  (cytosol)
   Genes: mmp1204 or mmp1444

4. gamma-L-Glutamyl-L-cysteine:glycine ligase (ADP-forming), EC 6.3.2.3
   ATP + Glycine + gamma-Glutamylcysteine -> H + Phosphate + ADP + GSH  (cytosol)
   Genes: mmp1600

5. L-Glutamate:L-cysteine gamma-ligase (ADP-forming), EC 6.3.2.2
   ATP + L-Glutamate + L-Cysteine -> H + Phosphate + ADP + gamma-Glutamylcysteine  (cytosol)
   Genes: mmp0437

6. Isocitrate:NADP+ oxidoreductase (decarboxylating), EC 1.1.1.42
   NADP + D-threo-Isocitrate <-> CO2 + NADPH + 2-oxoglutarate  (cytosol)
   Genes: mmp0880